Membrane Metabolism in Dialister micraerophilus DSM 19965
Subsystem of EMBL GEMs Dialister micraerophilus DSM 19965, a genome-scale metabolic model of Dialister micraerophilus DSM 19965. It holds 9 reactions.
The model file names no subsystems; reactions are grouped by the subsystem or pathway that their identifiers have in BiGG, VMH, KEGG or MetaCyc, so a group may be only a fragment of its pathway.

- 3 H+ + (S)-Methylmalonyl-CoA + 2 Nicotinamide adenine dinucleotide phosphate - reduced + Arachidic acid => CO2 + Coenzyme A + H2O + 2 Nicotinamide adenine dinucleotide phosphate + Methyl behenic acid in the cytosol. FASm220, no gene assigned.
- 3 H+ + (S)-Methylmalonyl-CoA + 2 Nicotinamide adenine dinucleotide phosphate - reduced + Methyl behenic acid => CO2 + Coenzyme A + H2O + 2 Nicotinamide adenine dinucleotide phosphate + Dimethyl lignoceric acid in the cytosol. FASm240, no gene assigned.
- 3 H+ + (S)-Methylmalonyl-CoA + 2 Nicotinamide adenine dinucleotide phosphate - reduced + Dimethyl lignoceric acid => CO2 + Coenzyme A + H2O + 2 Nicotinamide adenine dinucleotide phosphate + Tri-methyl hexacosanoate in the cytosol. FASm260, no gene assigned.
- 3 H+ + (S)-Methylmalonyl-CoA + 2 Nicotinamide adenine dinucleotide phosphate - reduced + Tri-methyl hexacosanoate => CO2 + Coenzyme A + H2O + 2 Nicotinamide adenine dinucleotide phosphate + Tetra-methyl octacosanoate in the cytosol. FASm280, no gene assigned.
- 2 H+ + 2 Tetra-methyl octacosanoate + Phthiocerol A => 2 H2O + Phthiocerol dimycocerosate A (Mtb) in the cytosol. PDIMAS, no gene assigned.
- 14 H+ + 2 Malonyl-CoA + 2 (S)-Methylmalonyl-CoA + 10 Nicotinamide adenine dinucleotide phosphate - reduced + Eicosanoyl-ACP (n-C20:0) => 2 CO2 + 4 Coenzyme A + 5 H2O + 10 Nicotinamide adenine dinucleotide phosphate + Phthiocerol precursor bound ACP in the cytosol. PREPTHS, no gene assigned.
- H2O + Phthiocerol precursor bound ACP => Acyl carrier protein + H+ + Phthiocerol precursor in the cytosol. PREPHACPH, no gene assigned.
- H+ + Phthiocerol precursor => CO2 + Phthiodolone in the cytosol. PHTHDLS, no gene assigned.
- S-Adenosyl-L-methionine + Nicotinamide adenine dinucleotide phosphate - reduced + Phthiodolone => S-Adenosyl-L-homocysteine + Nicotinamide adenine dinucleotide phosphate + Phthiocerol A in the cytosol. PHTHS, no gene assigned.